Pathway: Nucleotide metabolism - Rhodococcus sp. PD04
KEGG pathway rhpd01232
Organism: Rhodococcus sp. PD04 (Prokaryotes > Bacteria > Actinomycetota > Rhodococcus)
Projected from a reference pathway through KEGG orthologs, so not all of it need apply to this organism.
Only part of this genome's gene assignments is listed here.
Class: Pathway map

## Deoxyribonucleotide biosynthesis, ADP/GDP/CDP/UDP => dATP/dGTP/dCTP/dUTP (module M00053, complete in this genome)
(1) ADP => dADP. dADP + Thioredoxin disulfide + H2O <=> Thioredoxin + ADP (R02017, EC 1.17.4.1). Catalysed by ribonucleoside-diphosphate reductase alpha chain: nrdE (U9J23_15690), U9J23_19020; ribonucleoside-diphosphate reductase beta chain: U9J23_00120, nrdF (U9J23_15685).
(2) dADP <=> dATP. ATP + dADP <=> ADP + dATP (R01137, EC 2.7.4.6). Catalysed by nucleoside-diphosphate kinase: ndk (U9J23_09305).
(3) New starting compound: GDP => dGDP. dGDP + Thioredoxin disulfide + H2O <=> GDP + Thioredoxin (R02019, EC 1.17.4.1). Catalysed by ribonucleoside-diphosphate reductase alpha chain: nrdE, U9J23_19020; ribonucleoside-diphosphate reductase beta chain: U9J23_00120, nrdF.
(4) dGDP <=> dGTP. ATP + dGDP <=> ADP + dGTP (R01857, EC 2.7.4.6). Catalysed by nucleoside-diphosphate kinase: ndk.
(5) New starting compound: CDP => dCDP. dCDP + Thioredoxin disulfide + H2O <=> Thioredoxin + CDP (R02024, EC 1.17.4.1). Catalysed by ribonucleoside-diphosphate reductase alpha chain: nrdE, U9J23_19020; ribonucleoside-diphosphate reductase beta chain: U9J23_00120, nrdF.
(6) dCDP <=> dCTP. ATP + dCDP <=> ADP + dCTP (R02326, EC 2.7.4.6). Catalysed by nucleoside-diphosphate kinase: ndk.
(7) New starting compound: UDP <=> dUDP. dUDP + Thioredoxin disulfide + H2O <=> Thioredoxin + UDP (R02018, EC 1.17.4.1). Catalysed by ribonucleoside-diphosphate reductase alpha chain: nrdE, U9J23_19020; ribonucleoside-diphosphate reductase beta chain: U9J23_00120, nrdF.
(8) dUDP <=> dUTP. ATP + dUDP <=> ADP + dUTP (R02331, EC 2.7.4.6). Catalysed by nucleoside-diphosphate kinase: ndk.

## Pyrimidine deoxyribonucleotide biosynthesis, UDP => dTTP (module M00938, complete in this genome)
(1) UDP <=> dUDP. Reaction R02018 (nrdE, U9J23_19020, U9J23_00120, nrdF), as in step 7 of module M00053.
(2) dUDP <=> dUTP. Reaction R02331 (ndk), as in step 8 of module M00053.
(3) dUTP => dUMP. dUTP + H2O <=> dUMP + Diphosphate (R02100, EC 3.6.1.23). Catalysed by dUTP diphosphatase: dut (U9J23_10345).
(4) dUMP => dTMP. dUMP + 5,10-Methylenetetrahydrofolate <=> Dihydrofolate + dTMP (R02101, EC 2.1.1.45). Catalysed by thymidylate synthase: U9J23_04975. Alternatively: 5,10-Methylenetetrahydrofolate + dUMP + NADPH + H+ <=> Tetrahydrofolate + dTMP + NADP+ (R06613, EC 2.1.1.148). Catalysed by thymidylate synthase (FAD): thyX (U9J23_09955).
(5) dTMP => dTDP. ATP + dTMP <=> ADP + dTDP (R02094, EC 2.7.4.9). Catalysed by dTMP kinase: U9J23_16310.
(6) dTDP <=> dTTP. ATP + dTDP <=> ADP + dTTP (R02093, EC 2.7.4.6). Catalysed by nucleoside-diphosphate kinase: ndk.

## Guanine ribonucleotide biosynthesis, IMP => GDP,GTP (module M00050, complete in this genome)
(1) IMP => Xanthosine 5'-phosphate. IMP + NAD+ + H2O <=> Xanthosine 5'-phosphate + NADH + H+ (R01130, EC 1.1.1.205). Catalysed by IMP dehydrogenase: U9J23_16950, guaB (U9J23_16955).
(2) Xanthosine 5'-phosphate => GMP. ATP + Xanthosine 5'-phosphate + Ammonia <=> AMP + Diphosphate + GMP (R01230, EC 6.3.5.2). Catalysed by GMP synthase (glutamine-hydrolysing): guaA (U9J23_16940). Alternatively: ATP + Xanthosine 5'-phosphate + L-Glutamine + H2O <=> AMP + Diphosphate + GMP + L-Glutamate (R01231, EC 6.3.5.2). Catalysed by GMP synthase (glutamine-hydrolysing): guaA.
(3) GMP <=> GDP. ATP + GMP <=> ADP + GDP (R00332, EC 2.7.4.8). Catalysed by guanylate kinase: gmk (U9J23_10910).
(4) GDP <=> GTP. ATP + GDP <=> ADP + GTP (R00330, EC 2.7.4.6). Catalysed by nucleoside-diphosphate kinase: ndk.

## Pyrimidine ribonucleotide biosynthesis, UMP => UDP/UTP,CDP/CTP (module M00052, complete in this genome)
(1) UMP <=> UDP. ATP + UMP <=> ADP + UDP (R00158, EC 2.7.4.22). Catalysed by uridylate kinase: pyrH (U9J23_09640).
(2) UDP <=> UTP. ATP + UDP <=> ADP + UTP (R00156, EC 2.7.4.6). Catalysed by nucleoside-diphosphate kinase: ndk.
(3) UTP => CTP. ATP + UTP + Ammonia <=> ADP + Orthophosphate + CTP (R00571, EC 6.3.4.2). Catalysed by CTP synthase: U9J23_13385. Alternatively: ATP + UTP + L-Glutamine + H2O <=> ADP + Orthophosphate + CTP + L-Glutamate (R00573, EC 6.3.4.2). Catalysed by CTP synthase: U9J23_13385.
(4) CTP <=> CDP. ATP + CDP <=> ADP + CTP (R00570, EC 2.7.4.6). Catalysed by nucleoside-diphosphate kinase: ndk.

## Adenine ribonucleotide biosynthesis, IMP => ADP,ATP (module M00049, complete in this genome)
(1) IMP => N6-(1,2-Dicarboxyethyl)-AMP. GTP + IMP + L-Aspartate <=> GDP + Orthophosphate + N6-(1,2-Dicarboxyethyl)-AMP (R01135, EC 6.3.4.4). Catalysed by adenylosuccinate synthase: U9J23_19060.
(2) N6-(1,2-Dicarboxyethyl)-AMP => AMP. N6-(1,2-Dicarboxyethyl)-AMP <=> Fumarate + AMP (R01083, EC 4.3.2.2). Catalysed by adenylosuccinate lyase: purB (U9J23_03420).
(3) AMP <=> ADP. ATP + AMP <=> 2 ADP (R00127, EC 2.7.4.3). Catalysed by adenylate kinase: U9J23_17185.
(4) ADP <=> ATP. ATP + NDP <=> ADP + Nucleoside triphosphate (R00331, EC 2.7.4.6). Catalysed by nucleoside-diphosphate kinase: ndk.

## Adenine ribonucleotide degradation, AMP => Urate (module M00958, partly present)
(1) AMP => IMP. Reaction R00181.
(2) IMP => Inosine. IMP + H2O <=> Inosine + Orthophosphate (R01126, EC 3.1.3.5). Catalysed by 5'-nucleotidase: U9J23_01315, U9J23_12315; 5'-nucleotidase: U9J23_12435; 5'/3'-nucleotidase: U9J23_18355.
(3) From the substrate of step 1: AMP => Adenosine. AMP + H2O <=> Adenosine + Orthophosphate (R00183, EC 3.1.3.5). Catalysed by 5'-nucleotidase: U9J23_01315, U9J23_12315; 5'-nucleotidase: U9J23_12435; 5'/3'-nucleotidase: U9J23_18355.
(4) Adenosine => Inosine. Adenosine + H2O <=> Inosine + Ammonia (R01560, EC 3.5.4.4). Catalysed by adenosine deaminase: U9J23_16700; purine-nucleoside/S-methyl-5'-thioadenosine phosphorylase / adenosine deaminase: pgeF (U9J23_14415).
(5) Inosine <=> Hypoxanthine. Inosine + Orthophosphate <=> Hypoxanthine + alpha-D-Ribose 1-phosphate (R01863, EC 2.4.2.1). Catalysed by purine-nucleoside phosphorylase: U9J23_16655; purine-nucleoside/S-methyl-5'-thioadenosine phosphorylase / adenosine deaminase: pgeF; purine/pyrimidine-nucleoside phosphorylase: U9J23_12210.
(6) Hypoxanthine => Xanthine. Hypoxanthine + NAD+ + H2O <=> Xanthine + NADH + H+ (R01768, EC 1.17.1.4). Catalysed by xanthine dehydrogenase YagR molybdenum-binding subunit: U9J23_15730; xanthine dehydrogenase YagS FAD-binding subunit: U9J23_15735; xanthine dehydrogenase iron-sulfur-binding subunit: U9J23_19845.
(7) Xanthine => Urate. Xanthine + NAD+ + H2O <=> Urate + NADH + H+ (R02103, EC 1.17.1.4). Catalysed by xanthine dehydrogenase YagR molybdenum-binding subunit: U9J23_15730; xanthine dehydrogenase YagS FAD-binding subunit: U9J23_15735; xanthine dehydrogenase iron-sulfur-binding subunit: U9J23_19845.

## Guanine ribonucleotide degradation, GMP => Urate (module M00959, partly present)
(1) GMP => Guanosine. GMP + H2O <=> Guanosine + Orthophosphate (R01227, EC 3.1.3.5). Catalysed by 5'-nucleotidase: U9J23_01315, U9J23_12315; 5'-nucleotidase: U9J23_12435; 5'/3'-nucleotidase: U9J23_18355.
(2) Guanosine <=> Guanine. Guanosine + Orthophosphate <=> Guanine + alpha-D-Ribose 1-phosphate (R02147, EC 2.4.2.1). Catalysed by purine-nucleoside phosphorylase: U9J23_16655; purine-nucleoside/S-methyl-5'-thioadenosine phosphorylase / adenosine deaminase: pgeF; purine/pyrimidine-nucleoside phosphorylase: U9J23_12210.
(3) Guanine => Xanthine. Reaction R01676.
(4) Xanthine => Urate. Reaction R02103 (U9J23_15730, U9J23_15735, U9J23_19845), as in step 7 of module M00958.

## Further reactions
* Adenine <=> AMP. AMP + Diphosphate <=> Adenine + 5-Phospho-alpha-D-ribose 1-diphosphate (R00190, EC 2.4.2.7). Catalysed by adenine phosphoribosyltransferase: U9J23_10635.
* Adenine => Hypoxanthine. Adenine + H2O <=> Hypoxanthine + Ammonia (R01244, EC 3.5.4.2). Catalysed by adenine deaminase: U9J23_06895.
* Hypoxanthine => IMP. IMP + Diphosphate <=> Hypoxanthine + 5-Phospho-alpha-D-ribose 1-diphosphate (R01132, EC 2.4.2.8). Catalysed by hypoxanthine phosphoribosyltransferase: hpt (U9J23_02370).
* dGTP => Deoxyguanosine. dGTP + H2O <=> Deoxyguanosine + Triphosphate (R01856, EC 3.1.5.1). Catalysed by dGTPase: U9J23_15015.
* dGMP => Deoxyguanosine. dGMP + H2O <=> Deoxyguanosine + Orthophosphate (R01968, EC 3.1.3.5). Catalysed by 5'-nucleotidase: U9J23_01315, U9J23_12315; 5'-nucleotidase: U9J23_12435; 5'/3'-nucleotidase: U9J23_18355.
* Deoxyguanosine <=> Guanine. Deoxyguanosine + Orthophosphate <=> Guanine + 2-Deoxy-D-ribose 1-phosphate (R01969, EC 2.4.2.1). Catalysed by purine-nucleoside phosphorylase: U9J23_16655.
* Guanine => GMP. GMP + Diphosphate <=> Guanine + 5-Phospho-alpha-D-ribose 1-diphosphate (R01229, EC 2.4.2.8). Catalysed by hypoxanthine phosphoribosyltransferase: hpt.
* dGMP <=> dGDP. ATP + dGMP <=> ADP + dGDP (R02090, EC 2.7.4.8). Catalysed by guanylate kinase: gmk.
* Cytosine => Uracil. Cytosine + H2O <=> Uracil + Ammonia (R00974, EC 3.5.4.1). Catalysed by cytosine/creatinine deaminase: U9J23_25050.
* Uracil => UMP. UMP + Diphosphate <=> Uracil + 5-Phospho-alpha-D-ribose 1-diphosphate (R00966, EC 2.4.2.9). Catalysed by uracil phosphoribosyltransferase: upp (U9J23_16670); pyrimidine operon attenuation protein / uracil phosphoribosyltransferase: pyrR (U9J23_10870).
* UMP => Uridine. UMP + H2O <=> Uridine + Orthophosphate (R00963, EC 3.1.3.5). Catalysed by 5'-nucleotidase: U9J23_01315, U9J23_12315; 5'-nucleotidase: U9J23_12435; 5'/3'-nucleotidase: U9J23_18355.
* Uridine <=> Uracil. Uridine + Orthophosphate <=> Uracil + alpha-D-Ribose 1-phosphate (R01876, EC 2.4.2.2). Catalysed by purine/pyrimidine-nucleoside phosphorylase: U9J23_12210.
* CMP => Cytidine. CMP + H2O <=> Cytidine + Orthophosphate (R00511, EC 3.1.3.5). Catalysed by 5'-nucleotidase: U9J23_01315, U9J23_12315; 5'-nucleotidase: U9J23_12435; 5'/3'-nucleotidase: U9J23_18355.
* CMP <=> CDP. ATP + CMP <=> ADP + CDP (R00512, EC 2.7.4.25). Catalysed by CMP/dCMP kinase: cmk (U9J23_13350).
* Cytidine => Uridine. Cytidine + H2O <=> Uridine + Ammonia (R01878, EC 3.5.4.5). Catalysed by cytidine deaminase: U9J23_16710.
* Cytidine <=> Cytosine. Cytidine + Orthophosphate <=> Cytosine + alpha-D-Ribose 1-phosphate (R02296, EC 2.4.2.2). Catalysed by purine/pyrimidine-nucleoside phosphorylase: U9J23_12210.
* dUMP => dUDP. ATP + dUMP <=> ADP + dUDP (R02098, EC 2.7.4.9). Catalysed by dTMP kinase: U9J23_16310.
* dUMP => Deoxyuridine. dUMP + H2O <=> Deoxyuridine + Orthophosphate (R02102, EC 3.1.3.5). Catalysed by 5'-nucleotidase: U9J23_01315, U9J23_12315; 5'-nucleotidase: U9J23_12435; 5'/3'-nucleotidase: U9J23_18355.
* dCMP => Deoxycytidine. dCMP + H2O <=> Deoxycytidine + Orthophosphate (R01664, EC 3.1.3.5). Catalysed by 5'-nucleotidase: U9J23_01315, U9J23_12315; 5'-nucleotidase: U9J23_12435; 5'/3'-nucleotidase: U9J23_18355.
* dCMP <=> dCDP. ATP + dCMP <=> ADP + dCDP (R01665, EC 2.7.4.25). Catalysed by CMP/dCMP kinase: cmk.
* Deoxycytidine => Deoxyuridine. Deoxycytidine + H2O <=> Deoxyuridine + Ammonia (R02485, EC 3.5.4.5). Catalysed by cytidine deaminase: U9J23_16710.
* dCTP => dUTP. dCTP + H2O <=> dUTP + Ammonia (R02325, EC 3.5.4.13). Catalysed by dCTP deaminase: dcd (U9J23_20340).
* dTMP => Thymidine. dTMP + H2O <=> Thymidine + Orthophosphate (R01569, EC 3.1.3.5). Catalysed by 5'-nucleotidase: U9J23_01315, U9J23_12315; 5'-nucleotidase: U9J23_12435; 5'/3'-nucleotidase: U9J23_18355.
* Thymidine <=> Thymine. Thymidine + Orthophosphate <=> Thymine + 2-Deoxy-D-ribose 1-phosphate (R01570, EC 2.4.2.2, 2.4.2.4). Catalysed by thymidine phosphorylase: U9J23_16705; purine/pyrimidine-nucleoside phosphorylase: U9J23_12210.
* dTTP => dTMP. dTTP + H2O <=> dTMP + Diphosphate (R11323, EC 3.6.1.9). Catalysed by nucleoside triphosphate diphosphatase: U9J23_05550.
* Inosine => Hypoxanthine. Inosine + H2O <=> Hypoxanthine + D-Ribose (R01770, EC 3.2.2.1). Catalysed by purine nucleosidase: U9J23_23300.
* Adenosine <=> AMP. ATP + Adenosine <=> ADP + AMP (R00185, EC 2.7.1.20). Catalysed by adenosine kinase: U9J23_14680.
* Adenosine => Adenine. Adenosine + H2O <=> Adenine + D-Ribose (R01245, EC 3.2.2.1). Catalysed by purine nucleosidase: U9J23_23300.
* Adenosine <=> Adenine. Adenosine + Orthophosphate <=> Adenine + alpha-D-Ribose 1-phosphate (R01561, EC 2.4.2.1). Catalysed by purine-nucleoside phosphorylase: U9J23_16655; purine-nucleoside/S-methyl-5'-thioadenosine phosphorylase / adenosine deaminase: pgeF; purine/pyrimidine-nucleoside phosphorylase: U9J23_12210.
* Xanthine => Xanthosine 5'-phosphate. Xanthosine 5'-phosphate + Diphosphate <=> Xanthine + 5-Phospho-alpha-D-ribose 1-diphosphate (R02142, EC 2.4.2.8). Catalysed by hypoxanthine phosphoribosyltransferase: hpt.
* Xanthosine 5'-phosphate => Xanthosine. Xanthosine 5'-phosphate + H2O <=> Xanthosine + Orthophosphate (R02719, EC 3.1.3.5). Catalysed by 5'-nucleotidase: U9J23_01315, U9J23_12315; 5'-nucleotidase: U9J23_12435; 5'/3'-nucleotidase: U9J23_18355.
* Xanthosine => Xanthine. Xanthosine + H2O <=> Xanthine + D-Ribose (R02143, EC 3.2.2.1). Catalysed by purine nucleosidase: U9J23_23300.
* Xanthosine <=> Xanthine. Xanthosine + Orthophosphate <=> Xanthine + alpha-D-Ribose 1-phosphate (R02297, EC 2.4.2.1). Catalysed by purine-nucleoside phosphorylase: U9J23_16655; purine/pyrimidine-nucleoside phosphorylase: U9J23_12210.
* ATP => AMP. ATP + H2O <=> AMP + Diphosphate (R00087, EC 3.6.1.9). Catalysed by nucleoside triphosphate diphosphatase: U9J23_05550.
* GTP => GMP. GTP + H2O <=> GMP + Diphosphate (R00426, EC 3.6.1.9). Catalysed by nucleoside triphosphate diphosphatase: U9J23_05550.
* UTP => UMP. UTP + H2O <=> UMP + Diphosphate (R00662, EC 3.6.1.9). Catalysed by nucleoside triphosphate diphosphatase: U9J23_05550.
* CTP => CMP. CTP + H2O <=> CMP + Diphosphate (R00515, EC 3.6.1.9). Catalysed by nucleoside triphosphate diphosphatase: U9J23_05550.
* Guanosine => Guanine. Guanosine + H2O <=> Guanine + D-Ribose (R01677, EC 3.2.2.1). Catalysed by purine nucleosidase: U9J23_23300.
* XTP => Xanthosine 5'-phosphate. XTP + H2O <=> Xanthosine 5'-phosphate + Diphosphate (R02720, EC 3.6.1.66). Catalysed by XTP/dITP diphosphohydrolase: rdgB (U9J23_08625).
* dIDP <=> dITP. ATP + dIDP <=> ADP + dITP (R03530, EC 2.7.4.6). Catalysed by nucleoside-diphosphate kinase: ndk.
* dITP => 2'-Deoxyinosine 5'-phosphate. dITP + H2O <=> 2'-Deoxyinosine 5'-phosphate + Diphosphate (R03531, EC 3.6.1.66). Catalysed by XTP/dITP diphosphohydrolase: rdgB.
* 2'-Deoxyinosine 5'-phosphate => Deoxyinosine. 2'-Deoxyinosine 5'-phosphate + H2O <=> Deoxyinosine + Orthophosphate (R12958, EC 3.1.3.5). Catalysed by 5'-nucleotidase: U9J23_01315, U9J23_12315; 5'-nucleotidase: U9J23_12435; 5'/3'-nucleotidase: U9J23_18355.
* Deoxyinosine <=> Hypoxanthine. Deoxyinosine + Orthophosphate <=> Hypoxanthine + 2-Deoxy-D-ribose 1-phosphate (R02748, EC 2.4.2.1). Catalysed by purine-nucleoside phosphorylase: U9J23_16655.
* IDP <=> ITP. ATP + IDP <=> ADP + ITP (R00722, EC 2.7.4.6). Catalysed by nucleoside-diphosphate kinase: ndk.
* dAMP <=> dADP. ATP + dAMP <=> ADP + dADP (R01547, EC 2.7.4.3). Catalysed by adenylate kinase: U9J23_17185.
* dAMP => Deoxyadenosine. dAMP + H2O <=> Deoxyadenosine + Orthophosphate (R02088, EC 3.1.3.5). Catalysed by 5'-nucleotidase: U9J23_01315, U9J23_12315; 5'-nucleotidase: U9J23_12435; 5'/3'-nucleotidase: U9J23_18355.
* Deoxyadenosine => Deoxyinosine. Deoxyadenosine + H2O <=> Deoxyinosine + Ammonia (R02556, EC 3.5.4.4). Catalysed by adenosine deaminase: U9J23_16700.
* Deoxyadenosine <=> Adenine. Deoxyadenosine + Orthophosphate <=> Adenine + 2-Deoxy-D-ribose 1-phosphate (R02557, EC 2.4.2.1). Catalysed by purine-nucleoside phosphorylase: U9J23_16655.

## Modules complete in this genome
* Adenine ribonucleotide biosynthesis, IMP => ADP,ATP (M00049)
* Guanine ribonucleotide biosynthesis, IMP => GDP,GTP (M00050)
* Pyrimidine ribonucleotide biosynthesis, UMP => UDP/UTP,CDP/CTP (M00052)
* Deoxyribonucleotide biosynthesis, ADP/GDP/CDP/UDP => dATP/dGTP/dCTP/dUTP (M00053)
* Pyrimidine deoxyribonucleotide biosynthesis, UDP => dTTP (M00938)
